Linoleic acid metabolism in Pseudomonas putida (strain W619)
Subsystem of Path2Models BMID000000142034, a genome-scale metabolic model of Pseudomonas putida (strain W619). It holds 1 reaction and 1 gene.
The model assigns no subsystems; reactions are grouped by the KEGG pathway of their KEGG reaction, so a group may be only a fragment of its pathway. Arrows are two-way because the pipeline did not curate directions.

- 2 H2O + gamma-linolenate + an oxidized electron acceptor ⇌ AH2 + linoleate + dioxygen in the intracellular. Linoleoyl-CoA,hydrogen-donor:oxygen oxidoreductase (EC 1.14.19.-, 1.14.19.3), encoded by MetaCyc_GHHJ_5080_MONOMER. KEGG R07063.